Pathway: Biosynthesis of cofactors - Thermococcus argininiproducens
KEGG pathway thei01240
Organism: Thermococcus argininiproducens (Prokaryotes > Archaea > Methanobacteriota > Thermococcus)
Derived from the reference map by orthology, which does not show that the pathway is active here.
Class: Pathway map

[Coenzyme A biosynthesis, archaea, 2-oxoisovalerate => 4-phosphopantoate => CoA (module M00914, complete in this genome)]
1. 3-Methyl-2-oxobutanoic acid => 2-Dehydropantoate. 5,10-Methylenetetrahydrofolate + 3-Methyl-2-oxobutanoic acid + H2O <=> Tetrahydrofolate + 2-Dehydropantoate (R01226, EC 2.1.2.11). Catalysed by 3-methyl-2-oxobutanoate hydroxymethyltransferase: panB (K1720_00150).
2. 2-Dehydropantoate => (R)-Pantoate. (R)-Pantoate + NADP+ <=> 2-Dehydropantoate + NADPH + H+ (R02472, EC 1.1.1.169). Catalysed by 2-dehydropantoate 2-reductase: K1720_08215.
3. (R)-Pantoate => (R)-4-Phosphopantoate. ATP + (R)-Pantoate <=> ADP + (R)-4-Phosphopantoate (R09378, EC 2.7.1.169). Catalysed by pantoate kinase: K1720_07530.
4. (R)-4-Phosphopantoate => D-4'-Phosphopantothenate. ATP + (R)-4-Phosphopantoate + beta-Alanine <=> AMP + Diphosphate + D-4'-Phosphopantothenate (R09379, EC 6.3.2.36). Catalysed by 4-phosphopantoate---beta-alanine ligase: K1720_05885.
5. D-4'-Phosphopantothenate => (R)-4'-Phosphopantothenoyl-L-cysteine. CTP + D-4'-Phosphopantothenate + L-Cysteine <=> CMP + Diphosphate + (R)-4'-Phosphopantothenoyl-L-cysteine (R04231, EC 6.3.2.5). Catalysed by phosphopantothenoylcysteine decarboxylase / phosphopantothenate---cysteine ligase: coaBC (K1720_05565).
6. (R)-4'-Phosphopantothenoyl-L-cysteine => Pantetheine 4'-phosphate. (R)-4'-Phosphopantothenoyl-L-cysteine <=> Pantetheine 4'-phosphate + CO2 (R03269, EC 4.1.1.36). Catalysed by phosphopantothenoylcysteine decarboxylase / phosphopantothenate---cysteine ligase: coaBC.
7. Pantetheine 4'-phosphate => Dephospho-CoA. ATP + Pantetheine 4'-phosphate <=> Diphosphate + Dephospho-CoA (R03035, EC 2.7.7.3). Catalysed by pantetheine-phosphate adenylyltransferase: K1720_02020.
8. Dephospho-CoA => CoA. GTP + Dephospho-CoA <=> GDP + CoA (R12608, EC 2.7.1.237). Catalysed by GTP-dependent dephospho-CoA kinase: K1720_03200.

[De novo pyrimidine biosynthesis, glutamine (+ PRPP) => UMP (module M00051, complete in this genome)]
1. L-Glutamine => Carbamoyl phosphate. 2 ATP + L-Glutamine + HCO3- + H2O <=> 2 ADP + Orthophosphate + L-Glutamate + Carbamoyl phosphate (R00575, EC 6.3.5.5). Catalysed by carbamoyl-phosphate synthase large subunit: carB (K1720_00600); carbamoyl-phosphate synthase small subunit: carA (K1720_00595).
2. Carbamoyl phosphate => N-Carbamoyl-L-aspartate. Carbamoyl phosphate + L-Aspartate <=> Orthophosphate + N-Carbamoyl-L-aspartate (R01397, EC 2.1.3.2). Catalysed by aspartate carbamoyltransferase catalytic subunit: pyrB (K1720_05335); aspartate carbamoyltransferase regulatory subunit: pyrI (K1720_05330).
3. N-Carbamoyl-L-aspartate => (S)-Dihydroorotate. (S)-Dihydroorotate + H2O <=> N-Carbamoyl-L-aspartate (R01993, EC 3.5.2.3). Catalysed by dihydroorotase: K1720_05325.
4. (S)-Dihydroorotate => Orotate. (S)-Dihydroorotate + NAD+ <=> Orotate + H+ + NADH (R01869, EC 1.3.1.14). Catalysed by dihydroorotate dehydrogenase electron transfer subunit: K1720_05320; dihydroorotate dehydrogenase (NAD+) catalytic subunit: K1720_05315.
5. Orotate + 5-Phospho-alpha-D-ribose 1-diphosphate => Orotidine 5'-phosphate. Orotidine 5'-phosphate + Diphosphate <=> Orotate + 5-Phospho-alpha-D-ribose 1-diphosphate (R01870, EC 2.4.2.10). Catalysed by orotate phosphoribosyltransferase: pyrE (K1720_05340).
6. Orotidine 5'-phosphate => UMP. Orotidine 5'-phosphate <=> UMP + CO2 (R00965, EC 4.1.1.23). Catalysed by orotidine-5'-phosphate decarboxylase: pyrF (K1720_05310).

[Pyrimidine ribonucleotide biosynthesis, UMP => UDP/UTP,CDP/CTP (module M00052, complete in this genome)]
1. UMP <=> UDP. ATP + UMP <=> ADP + UDP (R00158, EC 2.7.4.22). Catalysed by uridylate kinase: pyrH (K1720_09720).
2. UDP <=> UTP. ATP + UDP <=> ADP + UTP (R00156, EC 2.7.4.6). Catalysed by nucleoside-diphosphate kinase: ndk (K1720_05810).
3. UTP => CTP. ATP + UTP + Ammonia <=> ADP + Orthophosphate + CTP (R00571, EC 6.3.4.2). Catalysed by CTP synthase: pyrG (K1720_09900). Alternatively: ATP + UTP + L-Glutamine + H2O <=> ADP + Orthophosphate + CTP + L-Glutamate (R00573, EC 6.3.4.2). Catalysed by CTP synthase: pyrG.
4. CTP <=> CDP. ATP + CDP <=> ADP + CTP (R00570, EC 2.7.4.6). Catalysed by nucleoside-diphosphate kinase: ndk.

[Molybdenum cofactor biosynthesis, GTP => molybdenum cofactor (module M00880, complete in this genome)]
1. GTP => (8S)-3',8-Cyclo-7,8-dihydroguanosine 5'-triphosphate. GTP + S-Adenosyl-L-methionine + Reduced acceptor <=> (8S)-3',8-Cyclo-7,8-dihydroguanosine 5'-triphosphate + 5'-Deoxyadenosine + L-Methionine + Acceptor (R09394, EC 4.1.99.22). Catalysed by GTP 3',8-cyclase: moaA (K1720_03605).
2. (8S)-3',8-Cyclo-7,8-dihydroguanosine 5'-triphosphate => Precursor Z. (8S)-3',8-Cyclo-7,8-dihydroguanosine 5'-triphosphate + H2O <=> Precursor Z + Diphosphate (R11372, EC 4.6.1.17). Catalysed by cyclic pyranopterin monophosphate synthase: moaC (K1720_00200).
3. Precursor Z => Molybdopterin. Precursor Z + 2 Thiocarboxy-[sulfur-carrier protein] <=> Molybdopterin + 2 Sulfur-carrier protein (R09395, EC 2.8.1.12). Catalysed by molybdopterin synthase catalytic subunit: K1720_01945.
4. Molybdopterin => Adenylated molybdopterin. ATP + Molybdopterin <=> Diphosphate + Adenylated molybdopterin (R09726, EC 2.7.7.75). Catalysed by molybdopterin adenylyltransferase: K1720_08015.
5. Adenylated molybdopterin => Molybdoenzyme molybdenum cofactor. Adenylated molybdopterin + Molybdate <=> Molybdoenzyme molybdenum cofactor + AMP + H2O (R09735, EC 2.10.1.1). Catalysed by molybdopterin molybdotransferase: K1720_08010, K1720_10070.

[Adenine ribonucleotide biosynthesis, IMP => ADP,ATP (module M00049, complete in this genome)]
1. IMP => N6-(1,2-Dicarboxyethyl)-AMP. GTP + IMP + L-Aspartate <=> GDP + Orthophosphate + N6-(1,2-Dicarboxyethyl)-AMP (R01135, EC 6.3.4.4). Catalysed by adenylosuccinate synthase: K1720_06390.
2. N6-(1,2-Dicarboxyethyl)-AMP => AMP. N6-(1,2-Dicarboxyethyl)-AMP <=> Fumarate + AMP (R01083, EC 4.3.2.2). Catalysed by adenylosuccinate lyase: purB (K1720_09040).
3. AMP => ADP. ATP + AMP <=> 2 ADP (R00127, EC 2.7.4.3). Catalysed by adenylate kinase: K1720_04690, K1720_07310, K1720_08680; adenylate kinase: K1720_08050.
4. ADP => ATP. ATP + NDP <=> ADP + Nucleoside triphosphate (R00331, EC 2.7.4.6). Catalysed by nucleoside-diphosphate kinase: ndk.

[Thiamine biosynthesis, prokaryotes, AIR (+ DXP/tyrosine) => TMP/TPP (module M00127, partly present)]
1. Sulfur-carrier protein => Adenylyl-[sulfur-carrier protein]. Reaction R07459. No gene is listed for this step.
2. Adenylyl-[sulfur-carrier protein] => Thiocarboxy-[sulfur-carrier protein]. [Enzyme]-S-sulfanylcysteine + Adenylyl-[sulfur-carrier protein] + Reduced acceptor <=> AMP + Thiocarboxy-[sulfur-carrier protein] + [Enzyme]-cysteine + Acceptor (R07461, EC 2.8.1.4). Catalysed by tRNA uracil 4-sulfurtransferase: thiI (K1720_01450).
3. New starting compound: L-Tyrosine => Iminoglycine. Reaction R10246. No gene is listed for this step.
4. 1-Deoxy-D-xylulose 5-phosphate + Iminoglycine + Thiocarboxy-[sulfur-carrier protein] => 2-[(2R,5Z)-2-Carboxy-4-methylthiazol-5(2H)-ylidene]ethyl phosphate. Reaction R10247. No gene is listed for this step.
5. 2-[(2R,5Z)-2-Carboxy-4-methylthiazol-5(2H)-ylidene]ethyl phosphate => 2-(2-Carboxy-4-methylthiazol-5-yl)ethyl phosphate. Reaction R09977. No gene is listed for this step.
6. New starting compound: Aminoimidazole ribotide => 4-Amino-2-methyl-5-(phosphooxymethyl)pyrimidine. Aminoimidazole ribotide + S-Adenosyl-L-methionine <=> 4-Amino-2-methyl-5-(phosphooxymethyl)pyrimidine + 5'-Deoxyadenosine + L-Methionine + Formate + CO (R03472, EC 4.1.99.17). Catalysed by phosphomethylpyrimidine synthase: thiC (K1720_03320).
7. 4-Amino-2-methyl-5-(phosphooxymethyl)pyrimidine => 4-Amino-5-hydroxymethyl-2-methylpyrimidine diphosphate. ATP + 4-Amino-2-methyl-5-(phosphooxymethyl)pyrimidine <=> ADP + 4-Amino-5-hydroxymethyl-2-methylpyrimidine diphosphate (R04509, EC 2.7.4.7). Catalysed by hydroxymethylpyrimidine kinase / phosphomethylpyrimidine kinase / thiamine-phosphate diphosphorylase: K1720_05435.
8. 4-Amino-5-hydroxymethyl-2-methylpyrimidine diphosphate + 2-(2-Carboxy-4-methylthiazol-5-yl)ethyl phosphate => Thiamin monophosphate. 4-Amino-5-hydroxymethyl-2-methylpyrimidine diphosphate + 2-(2-Carboxy-4-methylthiazol-5-yl)ethyl phosphate <=> Thiamin monophosphate + Diphosphate + CO2 (R10712, EC 2.5.1.3). Catalysed by thiamine-phosphate pyrophosphorylase: thiE (K1720_05445); hydroxymethylpyrimidine kinase / phosphomethylpyrimidine kinase / thiamine-phosphate diphosphorylase: K1720_05435.
9. Thiamin monophosphate => Thiamin diphosphate. ATP + Thiamin monophosphate <=> ADP + Thiamin diphosphate (R00617, EC 2.7.4.16). Catalysed by thiamine-monophosphate kinase: K1720_06020.

[NAD biosynthesis, aspartate => quinolinate => NAD (module M00115, partly present)]
1. L-Aspartate => Iminoaspartate. L-Aspartate + Oxygen <=> Iminoaspartate + Hydrogen peroxide (R00481, EC 1.4.3.16). Catalysed by L-aspartate oxidase: K1720_03340.
2. Iminoaspartate => Quinolinate. Quinolinate + 2 H2O + Orthophosphate <=> Iminoaspartate + Glycerone phosphate (R04292, EC 2.5.1.72). Catalysed by quinolinate synthase: nadA (K1720_03335).
3. Quinolinate => Nicotinate D-ribonucleotide. Nicotinate D-ribonucleotide + Diphosphate + CO2 <=> Quinolinate + 5-Phospho-alpha-D-ribose 1-diphosphate (R03348, EC 2.4.2.19). Catalysed by nicotinate-nucleotide pyrophosphorylase (carboxylating): nadC (K1720_03330).
4. Nicotinate D-ribonucleotide => Deamino-NAD+. Reaction R03005. No gene is listed for this step.
5. Deamino-NAD+ => NAD+. ATP + Deamino-NAD+ + Ammonia <=> AMP + Diphosphate + NAD+ (R00189, EC 6.3.1.5). Catalysed by NAD+ synthase: K1720_01605.

[Further reactions]
* Hydrogenobyrinate a,c diamide => Cob(II)yrinate a,c diamide. Hydrogenobyrinate a,c diamide + Cobalt ion + ATP + H2O <=> Cob(II)yrinate a,c diamide + Orthophosphate + ADP + H+ (R05227, EC 6.6.1.2). Catalysed by cobaltochelatase CobN: cobN (K1720_07265).
* L-Glutamate => L-Glutamyl-tRNA(Glu). tRNA(Glu) + L-Glutamate + ATP <=> L-Glutamyl-tRNA(Glu) + Diphosphate + AMP (R05578, EC 6.1.1.17). Catalysed by glutamyl-tRNA synthetase: K1720_05805.
* 3-Ketoglutaryl-[acp] methyl ester => 3-Hydroxyglutaryl-[acp] methyl ester. 3-Ketoglutaryl-[acp] methyl ester + NADPH + H+ <=> 3-Hydroxyglutaryl-[acp] methyl ester + NADP+ (R10116, EC 1.1.1.100). Catalysed by 3-oxoacyl-[acyl-carrier protein] reductase: K1720_06645.
* 3-Ketopimeloyl-[acp] methyl ester => 3-Hydroxypimeloyl-[acp] methyl ester. 3-Ketopimeloyl-[acp] methyl ester + NADPH + H+ <=> 3-Hydroxypimeloyl-[acp] methyl ester + NADP+ (R10120, EC 1.1.1.100). Catalysed by 3-oxoacyl-[acyl-carrier protein] reductase: K1720_06645.
* 4-Hydroxy-3-polyprenylbenzoate => 2-Polyprenylphenol. 2-Polyprenylphenol + CO2 <=> 4-Hydroxy-3-polyprenylbenzoate (R04985, EC 4.1.1.98). Catalysed by flavin prenyltransferase: K1720_05670.
* Cob(II)yrinate a,c diamide => Adenosyl cobyrinate a,c diamide. 2 ATP + 2 Cob(II)yrinate a,c diamide + [Reduced NADPH---hemoprotein reductase] <=> 2 Triphosphate + 2 Adenosyl cobyrinate a,c diamide + [Oxidized NADPH---hemoprotein reductase] (R12184, EC 2.5.1.17). Catalysed by cob(I)alamin adenosyltransferase: K1720_05840; cob(I)alamin adenosyltransferase: cobO (K1720_07700).
* D-Mannose 1-phosphate => GDP-mannose. GTP + D-Mannose 1-phosphate <=> Diphosphate + GDP-mannose (R00885, EC 2.7.7.13). Catalysed by mannose-1-phosphate guanylyltransferase: K1720_03820, K1720_05660.
* 6-(Hydroxymethyl)-7,8-dihydropterin => Dihydropteroate. 6-(Hydroxymethyl)-7,8-dihydropterin + 4-Aminobenzoate <=> Dihydropteroate + H2O (R03066, EC 2.5.1.15). Catalysed by dihydropteroate synthase: folP (K1720_06475).
* 6-Hydroxymethyl-7,8-dihydropterin diphosphate => Dihydropteroate. 6-Hydroxymethyl-7,8-dihydropterin diphosphate + 4-Aminobenzoate <=> Diphosphate + Dihydropteroate (R03067, EC 2.5.1.15). Catalysed by dihydropteroate synthase: folP.
* L-Tyrosine => Tyramine. L-Tyrosine <=> Tyramine + CO2 (R00736, EC 4.1.1.25). Catalysed by tyrosine decarboxylase / aspartate 1-decarboxylase: mfnA (K1720_05430).
* L-Aspartate => beta-Alanine. L-Aspartate <=> beta-Alanine + CO2 (R00489, EC 4.1.1.11). Catalysed by tyrosine decarboxylase / aspartate 1-decarboxylase: mfnA.
* Dephospho-CoA => CoA. ATP + Dephospho-CoA <=> ADP + CoA (R00130, EC 2.7.1.24). Catalysed by dephospho-CoA kinase: K1720_03995.
* Tetrahydrofolate => 5,10-Methylenetetrahydrofolate. 5,10-Methylenetetrahydrofolate + Glycine + H2O <=> Tetrahydrofolate + L-Serine (R00945, EC 2.1.2.1). Catalysed by glycine hydroxymethyltransferase: K1720_06240.
* 7,8-Dihydroneopterin 3'-triphosphate => 6-Pyruvoyltetrahydropterin. 7,8-Dihydroneopterin 3'-triphosphate <=> 6-Pyruvoyltetrahydropterin + Triphosphate (R04286, EC 4.2.3.12). Catalysed by 6-pyruvoyltetrahydropterin/6-carboxytetrahydropterin synthase: K1720_06890.
* 4-Methyl-5-(2-phosphooxyethyl)thiazole + 4-Amino-5-hydroxymethyl-2-methylpyrimidine diphosphate => Thiamin monophosphate. 4-Amino-5-hydroxymethyl-2-methylpyrimidine diphosphate + 4-Methyl-5-(2-phosphooxyethyl)thiazole <=> Diphosphate + Thiamin monophosphate (R03223, EC 2.5.1.3). Catalysed by thiamine-phosphate pyrophosphorylase: thiE; hydroxymethylpyrimidine kinase / phosphomethylpyrimidine kinase / thiamine-phosphate diphosphorylase: K1720_05435.
* NAD+ => NADP+. ATP + NAD+ <=> ADP + NADP+ (R00104, EC 2.7.1.23). Catalysed by NAD+ kinase: K1720_02000.
* 6-Hydroxymethyl-7,8-dihydropterin diphosphate => N-[(7,8-Dihydropterin-6-yl)methyl]-4-(beta-D-ribofuranosyl)aniline 5'-phosphate. 6-Hydroxymethyl-7,8-dihydropterin diphosphate + 4-(beta-D-Ribofuranosyl)aniline 5'-phosphate <=> N-[(7,8-Dihydropterin-6-yl)methyl]-4-(beta-D-ribofuranosyl)aniline 5'-phosphate + Diphosphate (R10339, EC 2.5.1.105). Catalysed by 7,8-dihydropterin-6-yl-methyl-4-(beta-D-ribofuranosyl)aminobenzene 5'-phosphate synthase: K1720_06635.
* 4-Amino-5-hydroxymethyl-2-methylpyrimidine => 4-Amino-2-methyl-5-(phosphooxymethyl)pyrimidine. ATP + 4-Amino-5-hydroxymethyl-2-methylpyrimidine <=> ADP + 4-Amino-2-methyl-5-(phosphooxymethyl)pyrimidine (R03471, EC 2.7.1.49). Catalysed by hydroxymethylpyrimidine kinase / phosphomethylpyrimidine kinase / thiamine-phosphate diphosphorylase: K1720_05435.
* 5-(2-Hydroxyethyl)-4-methylthiazole => 4-Methyl-5-(2-phosphooxyethyl)thiazole. ATP + 5-(2-Hydroxyethyl)-4-methylthiazole <=> ADP + 4-Methyl-5-(2-phosphooxyethyl)thiazole (R04448, EC 2.7.1.50). Catalysed by hydroxyethylthiazole kinase: thiM (K1720_05450).
* L-Methionine => S-Adenosyl-L-methionine. Orthophosphate + Diphosphate + S-Adenosyl-L-methionine <=> ATP + L-Methionine + H2O (R00177, EC 2.5.1.6). Catalysed by S-adenosylmethionine synthetase: K1720_08060.
* Nicotinamide => Nicotinate. Nicotinamide + H2O <=> Nicotinate + Ammonia (R01268, EC 3.5.1.19). Catalysed by nicotinamidase/pyrazinamidase: K1720_01005.
* Nicotinate => Nicotinate D-ribonucleotide. Nicotinate D-ribonucleotide + Diphosphate + ADP + Orthophosphate <=> Nicotinate + 5-Phospho-alpha-D-ribose 1-diphosphate + ATP + H2O + H+ (R01724, EC 6.3.4.21). Catalysed by nicotinate phosphoribosyltransferase: K1720_03730.
* Cob(I)alamin => Cobamide coenzyme. ATP + Cob(I)alamin <=> Triphosphate + Cobamide coenzyme (R01492, EC 2.5.1.17). Catalysed by cob(I)alamin adenosyltransferase: K1720_05840; cob(I)alamin adenosyltransferase: cobO.
* Octanoic acid => [Lipoyl-carrier protein E2]-N6-octanoyl-L-lysine. ATP + Octanoic acid + Lipoyl-carrier protein E2 <=> [Lipoyl-carrier protein E2]-N6-octanoyl-L-lysine + AMP + Diphosphate (R12429, EC 6.3.1.20). Catalysed by lipoate---protein ligase: K1720_00845, K1720_02400, K1720_08945.

[Modules complete in this genome]
* Adenine ribonucleotide biosynthesis, IMP => ADP,ATP (M00049)
* De novo pyrimidine biosynthesis, glutamine (+ PRPP) => UMP (M00051)
* Pyrimidine ribonucleotide biosynthesis, UMP => UDP/UTP,CDP/CTP (M00052)
* Molybdenum cofactor biosynthesis, GTP => molybdenum cofactor (M00880)
* Coenzyme A biosynthesis, archaea, 2-oxoisovalerate => 4-phosphopantoate => CoA (M00914)
